# Biosynthesis of secondary metabolites - Dissulfurispira thermophila (part 1 of 2)
KEGG pathway dtp01110
Organism: Dissulfurispira thermophila (Prokaryotes > Bacteria > Nitrospirota > Dissulfurispira)
Projected from a reference pathway through KEGG orthologs, so not all of it need apply to this organism.
Class: Pathway map

Valine/isoleucine biosynthesis, pyruvate => valine / 2-oxobutanoate => isoleucine (module M00019, complete in this genome):
1. Pyruvate <=> (S)-2-Acetolactate. (S)-2-Acetolactate + CO2 <=> 2 Pyruvate (R00226, EC 2.2.1.6). Catalysed by acetolactate synthase I/II/III large subunit: ilvB (JZK55_11660); acetolactate synthase I/III small subunit: ilvN (JZK55_11670).
2. (S)-2-Acetolactate <=> 3-Hydroxy-3-methyl-2-oxobutanoic acid (R05071, EC 1.1.1.86). Catalysed by ketol-acid reductoisomerase: ilvC (JZK55_08030).
3. 3-Hydroxy-3-methyl-2-oxobutanoic acid <=> (R)-2,3-Dihydroxy-3-methylbutanoate. (R)-2,3-Dihydroxy-3-methylbutanoate + NADP+ <=> 3-Hydroxy-3-methyl-2-oxobutanoic acid + NADPH + H+ (R04440, EC 1.1.1.86). Catalysed by ketol-acid reductoisomerase: ilvC.
Alternative to steps 2-3: (S)-2-Acetolactate => (R)-2,3-Dihydroxy-3-methylbutanoate. (R)-2,3-Dihydroxy-3-methylbutanoate + NADP+ <=> (S)-2-Acetolactate + NADPH + H+ (R04439, EC 1.1.1.86). Catalysed by ketol-acid reductoisomerase: ilvC.
4. (R)-2,3-Dihydroxy-3-methylbutanoate <=> 3-Methyl-2-oxobutanoic acid. (R)-2,3-Dihydroxy-3-methylbutanoate <=> 3-Methyl-2-oxobutanoic acid + H2O (R04441, EC 4.2.1.9). Catalysed by dihydroxy-acid dehydratase: ilvD (JZK55_10220).
5. 3-Methyl-2-oxobutanoic acid <=> L-Valine. L-Valine + 2-Oxoglutarate <=> 3-Methyl-2-oxobutanoic acid + L-Glutamate (R01214, EC 2.6.1.42). Catalysed by branched-chain amino acid aminotransferase: ilvE_1 (JZK55_01520), ilvE_2 (JZK55_06920).
6. New starting compound: 2-Oxobutanoate <=> (S)-2-Aceto-2-hydroxybutanoate. Pyruvate + 2-Oxobutanoate <=> (S)-2-Aceto-2-hydroxybutanoate + CO2 (R08648, EC 2.2.1.6). Catalysed by acetolactate synthase I/II/III large subunit: ilvB; acetolactate synthase I/III small subunit: ilvN.
7. (S)-2-Aceto-2-hydroxybutanoate <=> (R)-3-Hydroxy-3-methyl-2-oxopentanoate (R05069, EC 1.1.1.86). Catalysed by ketol-acid reductoisomerase: ilvC.
8. (R)-3-Hydroxy-3-methyl-2-oxopentanoate <=> (R)-2,3-Dihydroxy-3-methylpentanoate. (R)-2,3-Dihydroxy-3-methylpentanoate + NADP+ <=> (R)-3-Hydroxy-3-methyl-2-oxopentanoate + NADPH + H+ (R05068, EC 1.1.1.86). Catalysed by ketol-acid reductoisomerase: ilvC.
9. (R)-2,3-Dihydroxy-3-methylpentanoate <=> (S)-3-Methyl-2-oxopentanoic acid. (R)-2,3-Dihydroxy-3-methylpentanoate <=> (S)-3-Methyl-2-oxopentanoic acid + H2O (R05070, EC 4.2.1.9). Catalysed by dihydroxy-acid dehydratase: ilvD.
10. (S)-3-Methyl-2-oxopentanoic acid <=> L-Isoleucine. L-Isoleucine + 2-Oxoglutarate <=> (S)-3-Methyl-2-oxopentanoic acid + L-Glutamate (R02199, EC 2.6.1.42). Catalysed by branched-chain amino acid aminotransferase: ilvE_1, ilvE_2.

Lysine biosynthesis, DAP aminotransferase pathway, aspartate => lysine (module M00527, complete in this genome):
1. L-Aspartate <=> 4-Phospho-L-aspartate. ATP + L-Aspartate <=> ADP + 4-Phospho-L-aspartate (R00480, EC 2.7.2.4). Catalysed by aspartate kinase: JZK55_04070.
2. 4-Phospho-L-aspartate <=> L-Aspartate 4-semialdehyde. L-Aspartate 4-semialdehyde + Orthophosphate + NADP+ <=> 4-Phospho-L-aspartate + NADPH + H+ (R02291, EC 1.2.1.11). Catalysed by aspartate-semialdehyde dehydrogenase: asd (JZK55_22870).
3. L-Aspartate 4-semialdehyde <=> (2S,4S)-4-Hydroxy-2,3,4,5-tetrahydrodipicolinate. L-Aspartate 4-semialdehyde + Pyruvate <=> (2S,4S)-4-Hydroxy-2,3,4,5-tetrahydrodipicolinate + H2O (R10147, EC 4.3.3.7). Catalysed by 4-hydroxy-tetrahydrodipicolinate synthase: dapA (JZK55_03220).
4. (2S,4S)-4-Hydroxy-2,3,4,5-tetrahydrodipicolinate <=> 2,3,4,5-Tetrahydrodipicolinate. 2,3,4,5-Tetrahydrodipicolinate + NAD+ + H2O <=> (2S,4S)-4-Hydroxy-2,3,4,5-tetrahydrodipicolinate + NADH + H+ (R04198, EC 1.17.1.8). Catalysed by 4-hydroxy-tetrahydrodipicolinate reductase: dapB1 (JZK55_11720). Alternatively: 2,3,4,5-Tetrahydrodipicolinate + NADP+ + H2O <=> (2S,4S)-4-Hydroxy-2,3,4,5-tetrahydrodipicolinate + NADPH + H+ (R04199, EC 1.17.1.8). Catalysed by 4-hydroxy-tetrahydrodipicolinate reductase: dapB1.
5. 2,3,4,5-Tetrahydrodipicolinate <=> LL-2,6-Diaminoheptanedioate. LL-2,6-Diaminoheptanedioate + 2-Oxoglutarate <=> 2,3,4,5-Tetrahydrodipicolinate + L-Glutamate + H2O (R07613, EC 2.6.1.83). Catalysed by LL-diaminopimelate aminotransferase: JZK55_22970.
6. LL-2,6-Diaminoheptanedioate <=> meso-2,6-Diaminoheptanedioate (R02735, EC 5.1.1.7). Catalysed by diaminopimelate epimerase: dapF (JZK55_03240).
7. meso-2,6-Diaminoheptanedioate <=> L-Lysine. meso-2,6-Diaminoheptanedioate <=> L-Lysine + CO2 (R00451, EC 4.1.1.20). Catalysed by diaminopimelate decarboxylase: lysA (JZK55_03250).

Shikimate pathway, phosphoenolpyruvate + erythrose-4P => chorismate (module M00022, complete in this genome):
1. Phosphoenolpyruvate + D-Erythrose 4-phosphate <=> 2-Dehydro-3-deoxy-D-arabino-heptonate 7-phosphate. Phosphoenolpyruvate + D-Erythrose 4-phosphate + H2O <=> 2-Dehydro-3-deoxy-D-arabino-heptonate 7-phosphate + Orthophosphate (R01826, EC 2.5.1.54). Catalysed by 3-deoxy-7-phosphoheptulonate synthase: aroF2 (JZK55_03070).
2. 2-Dehydro-3-deoxy-D-arabino-heptonate 7-phosphate <=> 3-Dehydroquinate. 2-Dehydro-3-deoxy-D-arabino-heptonate 7-phosphate <=> 3-Dehydroquinate + Orthophosphate (R03083, EC 4.2.3.4). Catalysed by 3-dehydroquinate synthase: aroB (JZK55_20610).
3. 3-Dehydroquinate <=> 3-Dehydroshikimate. 3-Dehydroquinate <=> 3-Dehydroshikimate + H2O (R03084, EC 4.2.1.10). Catalysed by 3-dehydroquinate dehydratase I: aroD (JZK55_20860).
4. 3-Dehydroshikimate <=> Shikimate. Shikimate + NADP+ <=> 3-Dehydroshikimate + NADPH + H+ (R02413, EC 1.1.1.25). Catalysed by shikimate dehydrogenase: aroE (JZK55_18850).
5. Shikimate <=> Shikimate 3-phosphate. ATP + Shikimate <=> ADP + Shikimate 3-phosphate (R02412, EC 2.7.1.71). Catalysed by shikimate kinase: aroK (JZK55_20620).
6. Shikimate 3-phosphate <=> 5-O-(1-Carboxyvinyl)-3-phosphoshikimate. Phosphoenolpyruvate + Shikimate 3-phosphate <=> Orthophosphate + 5-O-(1-Carboxyvinyl)-3-phosphoshikimate (R03460, EC 2.5.1.19). Catalysed by 3-phosphoshikimate 1-carboxyvinyltransferase: aroA (JZK55_03090).
7. 5-O-(1-Carboxyvinyl)-3-phosphoshikimate <=> Chorismate. 5-O-(1-Carboxyvinyl)-3-phosphoshikimate <=> Chorismate + Orthophosphate (R01714, EC 4.2.3.5). Catalysed by chorismate synthase: aroC (JZK55_15720).

Tryptophan biosynthesis, chorismate => tryptophan (module M00023, complete in this genome):
1. Chorismate <=> Anthranilate. Chorismate + Ammonia <=> Anthranilate + Pyruvate + H2O (R00985, EC 4.1.3.27). Catalysed by anthranilate synthase component I: trpE (JZK55_01970); anthranilate synthase component II: JZK55_01960. Alternatively: Chorismate + L-Glutamine <=> Anthranilate + Pyruvate + L-Glutamate (R00986, EC 4.1.3.27). Catalysed by anthranilate synthase component I: trpE; anthranilate synthase component II: JZK55_01960.
2. Anthranilate <=> N-(5-Phospho-D-ribosyl)anthranilate. N-(5-Phospho-D-ribosyl)anthranilate + Diphosphate <=> Anthranilate + 5-Phospho-alpha-D-ribose 1-diphosphate (R01073, EC 2.4.2.18). Catalysed by anthranilate phosphoribosyltransferase: trpD (JZK55_01950).
3. N-(5-Phospho-D-ribosyl)anthranilate <=> 1-(2-Carboxyphenylamino)-1-deoxy-D-ribulose 5-phosphate (R03509, EC 5.3.1.24). Catalysed by phosphoribosylanthranilate isomerase: trpF (JZK55_22290).
4. 1-(2-Carboxyphenylamino)-1-deoxy-D-ribulose 5-phosphate <=> Indoleglycerol phosphate. 1-(2-Carboxyphenylamino)-1-deoxy-D-ribulose 5-phosphate <=> Indoleglycerol phosphate + CO2 + H2O (R03508, EC 4.1.1.48). Catalysed by indole-3-glycerol phosphate synthase: trpC (JZK55_19540).
5. Indoleglycerol phosphate <=> L-Tryptophan. L-Serine + Indoleglycerol phosphate <=> L-Tryptophan + D-Glyceraldehyde 3-phosphate + H2O (R02722, EC 4.2.1.20). Catalysed by tryptophan synthase alpha chain: trpA (JZK55_22320); tryptophan synthase beta chain: trpB_2 (JZK55_22310); tryptophan synthase beta chain: trpB_1 (JZK55_22300).

Leucine biosynthesis, 2-oxoisovalerate => 2-oxoisocaproate (module M00432, complete in this genome):
1. 3-Methyl-2-oxobutanoic acid + Acetyl-CoA <=> alpha-Isopropylmalate. alpha-Isopropylmalate + CoA <=> Acetyl-CoA + 3-Methyl-2-oxobutanoic acid + H2O (R01213, EC 2.3.3.13). Catalysed by 2-isopropylmalate synthase: JZK55_04080, leuA (JZK55_07990).
2. alpha-Isopropylmalate <=> (2R,3S)-3-Isopropylmalate. alpha-Isopropylmalate <=> 2-Isopropylmaleate + H2O (R03968, EC 4.2.1.33). Catalysed by 3-isopropylmalate/(R)-2-methylmalate dehydratase large subunit: leuC (JZK55_07980); 3-isopropylmalate/(R)-2-methylmalate dehydratase small subunit: leuD (JZK55_22890). Then: (2R,3S)-3-Isopropylmalate <=> 2-Isopropylmaleate + H2O (R04001, EC 4.2.1.33). Catalysed by 3-isopropylmalate/(R)-2-methylmalate dehydratase large subunit: leuC; 3-isopropylmalate/(R)-2-methylmalate dehydratase small subunit: leuD.
3. (2R,3S)-3-Isopropylmalate => 4-Methyl-2-oxopentanoate. (2R,3S)-3-Isopropylmalate + NAD+ <=> (2S)-2-Isopropyl-3-oxosuccinate + NADH + H+ (R04426, EC 1.1.1.85). Catalysed by 3-isopropylmalate dehydrogenase: JZK55_22880. Then: 4-Methyl-2-oxopentanoate + CO2 <=> (2S)-2-Isopropyl-3-oxosuccinate (R01652). Non-enzymatic.

dTDP-L-Rha biosynthesis, Glc-1P => dTDP-L-Rha (module M00793, complete in this genome):
1. D-Glucose 1-phosphate <=> dTDP-glucose. dTTP + D-Glucose 1-phosphate <=> Diphosphate + dTDP-glucose (R02328, EC 2.7.7.24). Catalysed by glucose-1-phosphate thymidylyltransferase: rfbA (JZK55_22210).
2. dTDP-glucose <=> dTDP-4-oxo-6-deoxy-D-glucose. dTDP-glucose <=> dTDP-4-oxo-6-deoxy-D-glucose + H2O (R06513, EC 4.2.1.46). Catalysed by dTDP-glucose 4,6-dehydratase: JZK55_22240.
3. dTDP-4-oxo-6-deoxy-D-glucose <=> dTDP-4-dehydro-beta-L-rhamnose (R06514, EC 5.1.3.13). Catalysed by dTDP-4-dehydrorhamnose 3,5-epimerase: JZK55_12280, JZK55_22220.
4. dTDP-4-dehydro-beta-L-rhamnose <=> dTDP-L-rhamnose. dTDP-L-rhamnose + NADP+ <=> dTDP-4-dehydro-beta-L-rhamnose + NADPH + H+ (R02777, EC 1.1.1.133). Catalysed by dTDP-4-dehydrorhamnose reductase: JZK55_22230.

Heme biosynthesis, plants and bacteria, glutamate => heme (module M00121, partly present):
1. L-Glutamate <=> L-Glutamyl-tRNA(Glu). tRNA(Glu) + L-Glutamate + ATP <=> L-Glutamyl-tRNA(Glu) + Diphosphate + AMP (R05578, EC 6.1.1.17). Catalysed by glutamyl-tRNA synthetase: gltX (JZK55_20950).
2. L-Glutamyl-tRNA(Glu) <=> (S)-4-Amino-5-oxopentanoate. L-Glutamyl-tRNA(Glu) + NADPH + H+ <=> (S)-4-Amino-5-oxopentanoate + tRNA(Glu) + NADP+ (R04109, EC 1.2.1.70). Catalysed by glutamyl-tRNA reductase: hemA (JZK55_08930).
3. (S)-4-Amino-5-oxopentanoate <=> 5-Aminolevulinate. 5-Aminolevulinate <=> (S)-4-Amino-5-oxopentanoate (R02272, EC 5.4.3.8). Catalysed by glutamate-1-semialdehyde 2,1-aminomutase: JZK55_12500, hemL (JZK55_20720).
4. 5-Aminolevulinate <=> Porphobilinogen. 2 5-Aminolevulinate <=> Porphobilinogen + 2 H2O (R00036, EC 4.2.1.24). Catalysed by porphobilinogen synthase: hemB (JZK55_01470).
5. Porphobilinogen <=> Hydroxymethylbilane. 4 Porphobilinogen + H2O <=> Hydroxymethylbilane + 4 Ammonia (R00084, EC 2.5.1.61). Catalysed by hydroxymethylbilane synthase: hemC (JZK55_08920).
6. Hydroxymethylbilane <=> Uroporphyrinogen III. Hydroxymethylbilane <=> Uroporphyrinogen III + H2O (R03165, EC 4.2.1.75). Catalysed by uroporphyrinogen III methyltransferase / synthase: JZK55_08910.
7. Uroporphyrinogen III <=> Coproporphyrinogen III. Uroporphyrinogen III <=> Coproporphyrinogen III + 4 CO2 (R03197, EC 4.1.1.37). Catalysed by uroporphyrinogen decarboxylase: hemE (JZK55_12820).
8. Coproporphyrinogen III <=> Protoporphyrinogen IX. Reaction R03220 or R06895. No gene is listed for this step.
9. Protoporphyrinogen IX <=> Protoporphyrin. Protoporphyrinogen IX + 3 Oxygen <=> Protoporphyrin + 3 Hydrogen peroxide (R03222, EC 1.3.3.4). Catalysed by protoporphyrinogen/coproporphyrinogen III oxidase: JZK55_22600.
10. Protoporphyrin <=> Heme. Protoporphyrin + Fe2+ <=> Heme + 2 H+ (R00310, EC 4.98.1.1). Catalysed by protoporphyrin/coproporphyrin ferrochelatase: hemH (JZK55_22590).

Riboflavin biosynthesis, plants and bacteria, GTP => riboflavin/FMN/FAD (module M00125, partly present):
1. GTP <=> 2,5-Diamino-6-(5-phospho-D-ribosylamino)pyrimidin-4(3H)-one. GTP + 4 H2O <=> Formate + 2,5-Diamino-6-(5-phospho-D-ribosylamino)pyrimidin-4(3H)-one + 2 Orthophosphate (R00425, EC 3.5.4.25). Catalysed by 3,4-dihydroxy 2-butanone 4-phosphate synthase / GTP cyclohydrolase II: ribBA (JZK55_23750).
2. 2,5-Diamino-6-(5-phospho-D-ribosylamino)pyrimidin-4(3H)-one <=> 5-Amino-6-(5'-phosphoribosylamino)uracil. 2,5-Diamino-6-(5-phospho-D-ribosylamino)pyrimidin-4(3H)-one + H2O <=> 5-Amino-6-(5'-phosphoribosylamino)uracil + Ammonia (R03459, EC 3.5.4.26). Catalysed by diaminohydroxyphosphoribosylaminopyrimidine deaminase / 5-amino-6-(5-phosphoribosylamino)uracil reductase: ribD (JZK55_10820).
3. 5-Amino-6-(5'-phosphoribosylamino)uracil <=> 5-Amino-6-(5'-phospho-D-ribitylamino)uracil. 5-Amino-6-(5'-phospho-D-ribitylamino)uracil + NADP+ <=> 5-Amino-6-(5'-phosphoribosylamino)uracil + NADPH + H+ (R03458, EC 1.1.1.193). Catalysed by diaminohydroxyphosphoribosylaminopyrimidine deaminase / 5-amino-6-(5-phosphoribosylamino)uracil reductase: ribD.
4. 5-Amino-6-(5'-phospho-D-ribitylamino)uracil <=> 5-Amino-6-(1-D-ribitylamino)uracil. Reaction R07280. No gene is listed for this step.
5. New starting compound: D-Ribulose 5-phosphate <=> L-3,4-Dihydroxybutan-2-one 4-phosphate. D-Ribulose 5-phosphate <=> L-3,4-Dihydroxybutan-2-one 4-phosphate + Formate (R07281, EC 4.1.99.12). Catalysed by 3,4-dihydroxy 2-butanone 4-phosphate synthase / GTP cyclohydrolase II: ribBA.
6. 5-Amino-6-(1-D-ribitylamino)uracil + L-3,4-Dihydroxybutan-2-one 4-phosphate <=> 6,7-Dimethyl-8-(D-ribityl)lumazine. 5-Amino-6-(1-D-ribitylamino)uracil + L-3,4-Dihydroxybutan-2-one 4-phosphate <=> 6,7-Dimethyl-8-(D-ribityl)lumazine + 2 H2O + Orthophosphate (R04457, EC 2.5.1.78). Catalysed by 6,7-dimethyl-8-ribityllumazine synthase: ribH (JZK55_23660).
7. 6,7-Dimethyl-8-(D-ribityl)lumazine <=> Riboflavin. 2 6,7-Dimethyl-8-(D-ribityl)lumazine <=> Riboflavin + 5-Amino-6-(1-D-ribitylamino)uracil (R00066, EC 2.5.1.9). Catalysed by riboflavin synthase: ribE (JZK55_00640).
8. Riboflavin <=> FMN. ATP + Riboflavin <=> ADP + FMN (R00549, EC 2.7.1.26). Catalysed by riboflavin kinase / FMN adenylyltransferase: ribF (JZK55_15550).
9. FMN <=> FAD. ATP + FMN <=> Diphosphate + FAD (R00161, EC 2.7.7.2). Catalysed by riboflavin kinase / FMN adenylyltransferase: ribF; FAD synthetase: JZK55_05960.

Histidine biosynthesis, PRPP => histidine (module M00026, partly present):
1. 5-Phospho-alpha-D-ribose 1-diphosphate <=> 1-(5-Phospho-D-ribosyl)-ATP. 1-(5-Phospho-D-ribosyl)-ATP + Diphosphate <=> ATP + 5-Phospho-alpha-D-ribose 1-diphosphate (R01071, EC 2.4.2.17). Catalysed by ATP phosphoribosyltransferase: hisG (JZK55_05560).
2. 1-(5-Phospho-D-ribosyl)-ATP <=> Phosphoribosyl-AMP. Reaction R04035. No gene is listed for this step.
3. Phosphoribosyl-AMP <=> 5-(5-Phospho-D-ribosylaminoformimino)-1-(5-phosphoribosyl)-imidazole-4-carboxamide. Phosphoribosyl-AMP + H2O <=> 5-(5-Phospho-D-ribosylaminoformimino)-1-(5-phosphoribosyl)-imidazole-4-carboxamide (R04037, EC 3.5.4.19). Catalysed by phosphoribosyl-AMP cyclohydrolase: hisI (JZK55_20160).
4. 5-(5-Phospho-D-ribosylaminoformimino)-1-(5-phosphoribosyl)-imidazole-4-carboxamide <=> N-(5'-Phospho-D-1'-ribulosylformimino)-5-amino-1-(5''-phospho-D-ribosyl)-4-imidazolecarboxamide (R04640, EC 5.3.1.16). Catalysed by phosphoribosylformimino-5-aminoimidazole carboxamide ribotide isomerase: hisA (JZK55_00520).
5. N-(5'-Phospho-D-1'-ribulosylformimino)-5-amino-1-(5''-phospho-D-ribosyl)-4-imidazolecarboxamide <=> D-erythro-1-(Imidazol-4-yl)glycerol 3-phosphate. N-(5'-Phospho-D-1'-ribulosylformimino)-5-amino-1-(5''-phospho-D-ribosyl)-4-imidazolecarboxamide + L-Glutamine <=> D-erythro-1-(Imidazol-4-yl)glycerol 3-phosphate + 1-(5'-Phosphoribosyl)-5-amino-4-imidazolecarboxamide + L-Glutamate (R04558, EC 4.3.2.10). Catalysed by imidazole glycerol-phosphate synthase subunit HisF: hisF (JZK55_00500); imidazole glycerol-phosphate synthase subunit HisH: hisH (JZK55_21590).
6. D-erythro-1-(Imidazol-4-yl)glycerol 3-phosphate <=> 3-(Imidazol-4-yl)-2-oxopropyl phosphate. D-erythro-1-(Imidazol-4-yl)glycerol 3-phosphate <=> 3-(Imidazol-4-yl)-2-oxopropyl phosphate + H2O (R03457, EC 4.2.1.19). Catalysed by imidazoleglycerol-phosphate dehydratase: hisB (JZK55_07170).
7. 3-(Imidazol-4-yl)-2-oxopropyl phosphate <=> L-Histidinol phosphate. L-Histidinol phosphate + 2-Oxoglutarate <=> 3-(Imidazol-4-yl)-2-oxopropyl phosphate + L-Glutamate (R03243, EC 2.6.1.9). Catalysed by histidinol-phosphate aminotransferase: hisC_1 (JZK55_03060), hisC_2 (JZK55_07180).
8. L-Histidinol phosphate <=> L-Histidinol. Reaction R03013. No gene is listed for this step.
9. L-Histidinol <=> L-Histidinal. L-Histidinol + NAD+ <=> L-Histidinal + NADH + H+ (R03012, EC 1.1.1.23). Catalysed by histidinol dehydrogenase: hisD (JZK55_01010).
10. L-Histidinal <=> L-Histidine. L-Histidinal + H2O + NAD+ <=> L-Histidine + NADH + H+ (R01163, EC 1.1.1.23). Catalysed by histidinol dehydrogenase: hisD.

C5 isoprenoid biosynthesis, non-mevalonate pathway (module M00096, partly present):
1. D-Glyceraldehyde 3-phosphate + Pyruvate <=> 1-Deoxy-D-xylulose 5-phosphate. Pyruvate + D-Glyceraldehyde 3-phosphate <=> 1-Deoxy-D-xylulose 5-phosphate + CO2 (R05636, EC 2.2.1.7). Catalysed by 1-deoxy-D-xylulose-5-phosphate synthase: dxs1 (JZK55_21120).
2. 1-Deoxy-D-xylulose 5-phosphate <=> 2-C-Methyl-D-erythritol 4-phosphate. 2-C-Methyl-D-erythritol 4-phosphate + NADP+ <=> 1-Deoxy-D-xylulose 5-phosphate + NADPH + H+ (R05688, EC 1.1.1.267). Catalysed by 1-deoxy-D-xylulose-5-phosphate reductoisomerase: dxr (JZK55_02800).
3. 2-C-Methyl-D-erythritol 4-phosphate <=> 4-(Cytidine 5'-diphospho)-2-C-methyl-D-erythritol. 2-C-Methyl-D-erythritol 4-phosphate + CTP <=> 4-(Cytidine 5'-diphospho)-2-C-methyl-D-erythritol + Diphosphate (R05633, EC 2.7.7.60). Catalysed by 2-C-methyl-D-erythritol 4-phosphate cytidylyltransferase: ispD (JZK55_21550).
4. 4-(Cytidine 5'-diphospho)-2-C-methyl-D-erythritol <=> 2-Phospho-4-(cytidine 5'-diphospho)-2-C-methyl-D-erythritol. 4-(Cytidine 5'-diphospho)-2-C-methyl-D-erythritol + ATP <=> 2-Phospho-4-(cytidine 5'-diphospho)-2-C-methyl-D-erythritol + ADP (R05634, EC 2.7.1.148). Catalysed by 4-diphosphocytidyl-2-C-methyl-D-erythritol kinase: ispE (JZK55_12990).
5. 2-Phospho-4-(cytidine 5'-diphospho)-2-C-methyl-D-erythritol <=> 2-C-Methyl-D-erythritol 2,4-cyclodiphosphate. 2-Phospho-4-(cytidine 5'-diphospho)-2-C-methyl-D-erythritol <=> 2-C-Methyl-D-erythritol 2,4-cyclodiphosphate + CMP (R05637, EC 4.6.1.12). Catalysed by 2-C-methyl-D-erythritol 2,4-cyclodiphosphate synthase: JZK55_21540.
6. 2-C-Methyl-D-erythritol 2,4-cyclodiphosphate <=> 1-Hydroxy-2-methyl-2-butenyl 4-diphosphate. 2-C-Methyl-D-erythritol 2,4-cyclodiphosphate + 2 Reduced ferredoxin <=> 1-Hydroxy-2-methyl-2-butenyl 4-diphosphate + H2O + 2 Oxidized ferredoxin (R08689, EC 1.17.7.1). Catalysed by (E)-4-hydroxy-3-methylbut-2-enyl-diphosphate synthase: ispG (JZK55_02100). Alternatively: 1-Hydroxy-2-methyl-2-butenyl 4-diphosphate + H2O + Oxidized flavodoxin <=> 2-C-Methyl-D-erythritol 2,4-cyclodiphosphate + Reduced flavodoxin (R10859, EC 1.17.7.3). Catalysed by (E)-4-hydroxy-3-methylbut-2-enyl-diphosphate synthase: ispG.
7. 1-Hydroxy-2-methyl-2-butenyl 4-diphosphate <=> Isopentenyl diphosphate. 1-Hydroxy-2-methyl-2-butenyl 4-diphosphate + 2 Reduced ferredoxin + 2 H+ <=> Isopentenyl diphosphate + 2 Oxidized ferredoxin + H2O (R05884, EC 1.17.7.4). Catalysed by 4-hydroxy-3-methylbut-2-en-1-yl diphosphate reductase: ispH (JZK55_03120).
8. Isopentenyl diphosphate <=> Dimethylallyl diphosphate. Reaction R01123. No gene is listed for this step.

Siroheme biosynthesis, glutamyl-tRNA => siroheme (module M00846, partly present):
1. L-Glutamyl-tRNA(Glu) <=> (S)-4-Amino-5-oxopentanoate. Reaction R04109 (hemA), as in step 2 of module M00121.
2. (S)-4-Amino-5-oxopentanoate <=> 5-Aminolevulinate. Reaction R02272 (JZK55_12500, hemL), as in step 3 of module M00121.
3. 5-Aminolevulinate <=> Porphobilinogen. Reaction R00036 (hemB), as in step 4 of module M00121.
4. Porphobilinogen <=> Hydroxymethylbilane. Reaction R00084 (hemC), as in step 5 of module M00121.
5. Hydroxymethylbilane <=> Uroporphyrinogen III. Reaction R03165 (JZK55_08910), as in step 6 of module M00121.
6. Uroporphyrinogen III <=> Precorrin 2. 2 S-Adenosyl-L-methionine + Uroporphyrinogen III <=> 2 S-Adenosyl-L-homocysteine + Precorrin 2 (R03194, EC 2.1.1.107). Catalysed by uroporphyrinogen III methyltransferase / synthase: JZK55_08910.
7. Precorrin 2 <=> Sirohydrochlorin. Precorrin 2 + NAD+ <=> Sirohydrochlorin + NADH + H+ (R03947, EC 1.3.1.76). Catalysed by precorrin-2 dehydrogenase: JZK55_02850.
8. Sirohydrochlorin <=> Siroheme. Reaction R02864. No gene is listed for this step.

Threonine biosynthesis, aspartate => homoserine => threonine (module M00018, partly present):
1. L-Aspartate <=> 4-Phospho-L-aspartate. Reaction R00480 (JZK55_04070), as in step 1 of module M00527.
2. 4-Phospho-L-aspartate <=> L-Aspartate 4-semialdehyde. Reaction R02291 (asd), as in step 2 of module M00527.
3. L-Aspartate 4-semialdehyde <=> L-Homoserine. L-Homoserine + NAD+ <=> L-Aspartate 4-semialdehyde + NADH + H+ (R01773, EC 1.1.1.3). Catalysed by homoserine dehydrogenase: JZK55_03950. Alternatively: L-Homoserine + NADP+ <=> L-Aspartate 4-semialdehyde + NADPH + H+ (R01775, EC 1.1.1.3). Catalysed by homoserine dehydrogenase: JZK55_03950.
4. L-Homoserine <=> O-Phospho-L-homoserine. Reaction R01771. No gene is listed for this step.
5. O-Phospho-L-homoserine <=> L-Threonine. O-Phospho-L-homoserine + H2O <=> L-Threonine + Orthophosphate (R01466, EC 4.2.3.1). Catalysed by threonine synthase: thrC1 (JZK55_03990), thrC2 (JZK55_04020).

Ornithine-ammonia cycle (module M00978, partly present):
1. Ammonia <=> L-Glutamine. ATP + L-Glutamate + Ammonia <=> ADP + Orthophosphate + L-Glutamine (R00253, EC 6.3.1.2). Catalysed by glutamine synthetase: glnA (JZK55_02730).
2. L-Glutamine <=> Carbamoyl phosphate. 2 ATP + L-Glutamine + HCO3- + H2O <=> 2 ADP + Orthophosphate + L-Glutamate + Carbamoyl phosphate (R00575, EC 6.3.5.5). Catalysed by carbamoyl-phosphate synthase large subunit: carB (JZK55_11100); carbamoyl-phosphate synthase small subunit: carA (JZK55_11070).
3. Carbamoyl phosphate <=> L-Citrulline. Carbamoyl phosphate + L-Ornithine <=> Orthophosphate + L-Citrulline (R01398, EC 2.1.3.3). Catalysed by ornithine carbamoyltransferase: argF (JZK55_05670).
4. L-Citrulline <=> N-(L-Arginino)succinate. ATP + L-Citrulline + L-Aspartate <=> AMP + Diphosphate + N-(L-Arginino)succinate (R01954, EC 6.3.4.5). Catalysed by argininosuccinate synthase: argG (JZK55_09000).
5. N-(L-Arginino)succinate <=> L-Arginine. N-(L-Arginino)succinate <=> Fumarate + L-Arginine (R01086, EC 4.3.2.1). Catalysed by argininosuccinate lyase: argH (JZK55_04130).
6. L-Arginine <=> CO2 + Ammonia. Reaction R13308. No gene is listed for this step.

Pantothenate biosynthesis, valine/L-aspartate => pantothenate (module M00119, partly present):
1. L-Valine <=> 3-Methyl-2-oxobutanoic acid. Reaction R01214 (ilvE_1, ilvE_2), as in step 5 of module M00019.
2. 3-Methyl-2-oxobutanoic acid <=> 2-Dehydropantoate. 5,10-Methylenetetrahydrofolate + 3-Methyl-2-oxobutanoic acid + H2O <=> Tetrahydrofolate + 2-Dehydropantoate (R01226, EC 2.1.2.11). Catalysed by 3-methyl-2-oxobutanoate hydroxymethyltransferase: panB (JZK55_18590).
3. 2-Dehydropantoate <=> (R)-Pantoate. Reaction R02472. No gene is listed for this step.
4. New starting compound: L-Aspartate <=> beta-Alanine. L-Aspartate <=> beta-Alanine + CO2 (R00489, EC 4.1.1.11). Catalysed by aspartate 1-decarboxylase: panD (JZK55_07310).
5. (R)-Pantoate + beta-Alanine <=> Pantothenate. ATP + (R)-Pantoate + beta-Alanine <=> AMP + Diphosphate + Pantothenate (R02473, EC 6.3.2.1). Catalysed by pantoate--beta-alanine ligase: panC (JZK55_09030).

C10-C20 isoprenoid biosynthesis, bacteria (module M00364, partly present):
1. Dimethylallyl diphosphate + Isopentenyl diphosphate <=> Geranyl diphosphate. Dimethylallyl diphosphate + Isopentenyl diphosphate <=> Diphosphate + Geranyl diphosphate (R01658, EC 2.5.1.1). Catalysed by geranylgeranyl diphosphate synthase, type II: JZK55_21130.
2. Geranyl diphosphate + Isopentenyl diphosphate <=> trans,trans-Farnesyl diphosphate. Geranyl diphosphate + Isopentenyl diphosphate <=> Diphosphate + trans,trans-Farnesyl diphosphate (R02003, EC 2.5.1.10). Catalysed by geranylgeranyl diphosphate synthase, type II: JZK55_21130.
3. trans,trans-Farnesyl diphosphate + Isopentenyl diphosphate <=> Geranylgeranyl diphosphate. trans,trans-Farnesyl diphosphate + Isopentenyl diphosphate <=> Diphosphate + Geranylgeranyl diphosphate (R02061, EC 2.5.1.29). Catalysed by geranylgeranyl diphosphate synthase, type II: JZK55_21130.

Trehalose biosynthesis, D-glucose-1P => trehalose (module M00565, partly present):
1. D-Glucose 1-phosphate <=> ADP-glucose. ATP + D-Glucose 1-phosphate <=> Diphosphate + ADP-glucose (R00948, EC 2.7.7.27). Catalysed by glucose-1-phosphate adenylyltransferase: glgC (JZK55_09050).
2. ADP-glucose <=> Amylose. ADP-glucose + Amylose <=> ADP + Amylose (R02421, EC 2.4.1.21). Catalysed by starch synthase: glgA (JZK55_22650).
3. Amylose <=> Starch (R02110, EC 2.4.1.18). Catalysed by 1,4-alpha-glucan branching enzyme: glgB (JZK55_15710); 1,4-alpha-glucan branching enzyme: JZK55_06650.
4. Starch <=> Maltodextrin. Reaction R11261. No gene is listed for this step.
5. Maltodextrin <=> 1-alpha-D-[(1->4)-alpha-D-Glucosyl](n-1)-alpha-D-glucopyranoside. Reaction R01824. No gene is listed for this step.
6. 1-alpha-D-[(1->4)-alpha-D-Glucosyl](n-1)-alpha-D-glucopyranoside <=> alpha,alpha-Trehalose. Reaction R11256. No gene is listed for this step.

Further reactions:
trans-Anhydromevalonate 5-phosphate <=> Isopentenyl phosphate. trans-Anhydromevalonate 5-phosphate <=> Isopentenyl phosphate + CO2 (R12895, EC 4.1.1.126). Catalysed by flavin prenyltransferase: ubiX (JZK55_22580).
2-Phosphoglycolate <=> Glycolate. 2-Phosphoglycolate + H2O <=> Glycolate + Orthophosphate (R01334, EC 3.1.3.18). Catalysed by phosphoglycolate phosphatase: JZK55_05430.
Glycolate + Oxygen <=> Glyoxylate + Hydrogen peroxide (R00475, EC 1.1.3.15). Catalysed by glycolate dehydrogenase FAD-linked subunit: JZK55_23520; glycolate dehydrogenase iron-sulfur subunit: JZK55_05270.
Glycine <=> L-Serine. 5,10-Methylenetetrahydrofolate + Glycine + H2O <=> Tetrahydrofolate + L-Serine (R00945, EC 2.1.2.1). Catalysed by glycine hydroxymethyltransferase: glyA (JZK55_05630).
Glycine <=> Ammonia. Glycine + Tetrahydrofolate + NAD+ <=> 5,10-Methylenetetrahydrofolate + Ammonia + CO2 + NADH + H+ (R01221, EC 1.4.1.27). Catalysed by dihydrolipoyl dehydrogenase: JZK55_15380; glycine cleavage system H protein: gcvH (JZK55_15370).
4-Hydroxybenzoate + all-trans-Polyprenyl diphosphate <=> 4-Hydroxy-3-polyprenylbenzoate. all-trans-Polyprenyl diphosphate + 4-Hydroxybenzoate <=> 4-Hydroxy-3-polyprenylbenzoate + Diphosphate (R05000, EC 2.5.1.39). Catalysed by 4-hydroxybenzoate polyprenyltransferase: JZK55_15360.
4-Hydroxy-3-polyprenylbenzoate <=> 2-Polyprenylphenol. 2-Polyprenylphenol + CO2 <=> 4-Hydroxy-3-polyprenylbenzoate (R04985, EC 4.1.1.98). Catalysed by 4-hydroxy-3-polyprenylbenzoate decarboxylase: JZK55_10810; flavin prenyltransferase: ubiX.
Anthraniloyl-CoA <=> 2-Methylquinolin-4-ol. Anthraniloyl-CoA + 2 Malonyl-CoA <=> 2-Methylquinolin-4-ol + 3 CO2 + 3 CoA (R12049, EC 2.3.1.-). Catalysed by acyl carrier protein: acpP (JZK55_09070).
Indoleglycerol phosphate <=> Indole. Indoleglycerol phosphate <=> Indole + D-Glyceraldehyde 3-phosphate (R02340, EC 4.2.1.20). Catalysed by tryptophan synthase alpha chain: trpA; tryptophan synthase beta chain: trpB_2; tryptophan synthase beta chain: trpB_1.
L-Methionine <=> S-Adenosyl-L-methionine. Orthophosphate + Diphosphate + S-Adenosyl-L-methionine <=> ATP + L-Methionine + H2O (R00177, EC 2.5.1.6). Catalysed by S-adenosylmethionine synthetase: metK-2 (JZK55_18950), metK (JZK55_22860).
Acetyl-CoA + Oxaloacetate <=> Citrate. Citrate + CoA <=> Acetyl-CoA + H2O + Oxaloacetate (R00351, EC 2.3.3.3). Catalysed by citrate (Re)-synthase: JZK55_11680.
Citrate <=> cis-Aconitate. Citrate <=> cis-Aconitate + H2O (R01325, EC 4.2.1.3). Catalysed by aconitate hydratase A / 2-methylisocitrate dehydratase: JZK55_03260.
cis-Aconitate <=> Isocitrate. Isocitrate <=> cis-Aconitate + H2O (R01900, EC 4.2.1.3). Catalysed by aconitate hydratase A / 2-methylisocitrate dehydratase: JZK55_03260.
(S)-Malate <=> Oxaloacetate. (S)-Malate + NAD+ <=> Oxaloacetate + NADH + H+ (R00342, EC 1.1.1.37). Catalysed by malate dehydrogenase: mdh1 (JZK55_10720).
Chorismate <=> Prephenate (R01715, EC 5.4.99.5). Catalysed by chorismate mutase / prephenate dehydratase: JZK55_03050.
Prephenate <=> Phenylpyruvate. Prephenate <=> Phenylpyruvate + H2O + CO2 (R01373, EC 4.2.1.51). Catalysed by chorismate mutase / prephenate dehydratase: JZK55_03050.
Phenylpyruvate <=> L-Phenylalanine. L-Phenylalanine + 2-Oxoglutarate <=> Phenylpyruvate + L-Glutamate (R00694, EC 2.6.1.1, 2.6.1.9). Catalysed by aspartate aminotransferase: JZK55_16380; histidinol-phosphate aminotransferase: hisC_1, hisC_2.
